Lactobacillus nasuensis JCM 17158 (Tjmoutinho/Lactobacillus): Transport
Organism: Lacticaseibacillus nasuensis JCM 17158
97 reactions and 59 genes.
The model file names no subsystems; reactions are grouped by the subsystem or pathway that their identifiers have in BiGG, VMH, KEGG or MetaCyc, so a group may be only a fragment of its pathway.

- 2 H+ [cytosol] + H2 [cytosol] + Ubiquinone-8 [cytosol] -> 2 H+ [extracellular] + Ubiquinol-8 [cytosol]. hydrogenase (ubiquinone-8: 2 protons) (EC 1.18.99.1), encoded by 1291734_._4_._peg_._114.
- H2O [cytosol] + ATP [cytosol] + L-methionine R-oxide [extracellular] -> ADP [cytosol] + Phosphate [cytosol] + H+ [cytosol] + L-methionine R-oxide [cytosol]. L-methionine R-oxide transport via ABC system, encoded by (1291734_._4_._peg_._1705 or 1291734_._4_._peg_._294 or 1291734_._4_._peg_._758) and 1291734_._4_._peg_._760.
- H2O [cytosol] + ATP [cytosol] + Pb [cytosol] -> ADP [cytosol] + Phosphate [cytosol] + H+ [cytosol] + Pb [extracellular]. Lead (Pb+2) ABC transporter, encoded by 1291734_._4_._peg_._1534.
- Glycine [extracellular] + H+ [extracellular] <-> Glycine [cytosol] + H+ [cytosol]. glycine transport in/out via proton symport (EC 2.A.3.1.-), encoded by 1291734_._4_._peg_._827.
- H2O [cytosol] + ATP [cytosol] + L-alanylglycine [extracellular] -> ADP [cytosol] + Phosphate [cytosol] + H+ [cytosol] + L-alanylglycine [cytosol]. oligopeptide-transporting ATPase (EC 3.6.3.23, 3.A.1.5.-), encoded by 1291734_._4_._peg_._949 or 1291734_._4_._peg_._951 or 1291734_._4_._peg_._948 or 1291734_._4_._peg_._952.
- H2O [cytosol] + ATP [cytosol] + ala-L-Thr-L [extracellular] -> ADP [cytosol] + Phosphate [cytosol] + H+ [cytosol] + ala-L-Thr-L [cytosol]. Dipeptide transport via ABC system (ala-thr) (EC 3.A.1.5.-), encoded by 1291734_._4_._peg_._949 or 1291734_._4_._peg_._951 or 1291734_._4_._peg_._948 or 1291734_._4_._peg_._952.
- H2O [cytosol] + ATP [cytosol] + ala-L-glu-L [extracellular] -> ADP [cytosol] + Phosphate [cytosol] + H+ [cytosol] + ala-L-glu-L [cytosol]. Dipeptide transport via ABC system (ala-glu) (EC 3.A.1.5.-), encoded by 1291734_._4_._peg_._949 or 1291734_._4_._peg_._951 or 1291734_._4_._peg_._948 or 1291734_._4_._peg_._952.
- Phosphoenolpyruvate [cytosol] + Salicin [extracellular] <-> Pyruvate [cytosol] + Salicin-6P [cytosol]. salicin transport via PEP:Pyr PTS, encoded by 1291734_._4_._peg_._1880 and 1291734_._4_._peg_._1880 and 1291734_._4_._peg_._1880 and 1291734_._4_._peg_._2108.
- Phosphoenolpyruvate [cytosol] + GLUM [extracellular] <-> Pyruvate [cytosol] + D-Glucosamine phosphate [cytosol]. D-glucosamine transport via PEP:Pyr PTS, encoded by 1291734_._4_._peg_._2108.
- Phosphoenolpyruvate [cytosol] + D-Fructose [extracellular] <-> Pyruvate [cytosol] + D-fructose-1-phosphate [cytosol]. D-fructose transport via PEP:Pyr PTS, encoded by 1291734_._4_._peg_._1188 and 1291734_._4_._peg_._1188 and 1291734_._4_._peg_._1188 and 1291734_._4_._peg_._2108.
- Phosphoenolpyruvate [cytosol] + D-Mannitol [extracellular] <-> Pyruvate [cytosol] + D-mannitol-1-phosphate [cytosol]. mannitol transport via PEP:Pyr PTS, encoded by 1291734_._4_._peg_._2108.
- Phosphoenolpyruvate [cytosol] + Maltose [extracellular] <-> Pyruvate [cytosol] + maltose-6-phosphate [cytosol]. maltose transport via PEP:Pyr PTS, encoded by 1291734_._4_._peg_._2108.
- Phosphoenolpyruvate [cytosol] + Sucrose [extracellular] <-> Pyruvate [cytosol] + 6-Phosphosucrose [cytosol]. sucrose transport via PEP:Pyr PTS, encoded by 1291734_._4_._peg_._2108.
- Phosphoenolpyruvate [cytosol] + Dulcose [extracellular] <-> Pyruvate [cytosol] + Galactitol 1-phosphate [cytosol]. Galactitol transport via PEP:Pyr PTS, encoded by 1291734_._4_._peg_._2108 and 1291734_._4_._peg_._594.
- Phosphoenolpyruvate [cytosol] + N-Acetyl-D-glucosamine [extracellular] <-> Pyruvate [cytosol] + N-Acetyl-D-glucosamine 6-phosphate [cytosol]. N-Acetyl-D-glucosamine transport via PEP:Pyr PTS, encoded by 1291734_._4_._peg_._2108.
- Phosphoenolpyruvate [cytosol] + Ursin [extracellular] <-> Pyruvate [cytosol] + Arbutin-6P [cytosol]. arbutin transport via PEP:Pyr PTS, encoded by 1291734_._4_._peg_._1880 and 1291734_._4_._peg_._1880 and 1291734_._4_._peg_._1880 and 1291734_._4_._peg_._2108.
- Phosphoenolpyruvate [cytosol] + Sorbitol [extracellular] <-> Pyruvate [cytosol] + Sorbitol 6-phosphate [cytosol]. D-sorbitol transport via PEP:Pyr PTS, encoded by 1291734_._4_._peg_._2108.
- Phosphoenolpyruvate [cytosol] + D-Mannose [extracellular] <-> Pyruvate [cytosol] + D-mannose-6-phosphate [cytosol]. D-mannose transport via PEP:Pyr PTS, encoded by 1291734_._4_._peg_._1838 or (1291734_._4_._peg_._1836 and 1291734_._4_._peg_._1836 and 1291734_._4_._peg_._1837 and 1291734_._4_._peg_._2108).
- D-Glucose [extracellular] + Phosphoenolpyruvate [cytosol] <-> Pyruvate [cytosol] + D-glucose-6-phosphate [cytosol]. D-glucose transport via PEP:Pyr PTS, encoded by 1291734_._4_._peg_._2108.
- Phosphoenolpyruvate [cytosol] + TRHL [extracellular] <-> Pyruvate [cytosol] + Trehalose 6-phosphate [cytosol]. trehalose transport via PEP:Pyr PTS, encoded by 1291734_._4_._peg_._2108.
- Phosphoenolpyruvate [cytosol] + CELB [extracellular] <-> Pyruvate [cytosol] + cellobiose 6-phoshate [cytosol]. cellobiose transport via PEP:Pyr PTS, encoded by (1291734_._4_._peg_._1739 and 1291734_._4_._peg_._2065) or 1291734_._4_._peg_._621.
- H2O [cytosol] + ATP [cytosol] + Cd2+ [cytosol] -> ADP [cytosol] + Phosphate [cytosol] + H+ [cytosol] + Cd2+ [extracellular]. Cadmium-translocating P-type ATPase (EC 3.6.3.3, 3.6.3.46, 3.A.3.-.-), encoded by 1291734_._4_._peg_._1534.
- H2O [cytosol] -> H2O [extracellular]. H2Ot5, no gene assigned.
- H2O [cytosol] + ATP [cytosol] + Cys-Gly [extracellular] -> ADP [cytosol] + Phosphate [cytosol] + H+ [cytosol] + Cys-Gly [cytosol]. oligopeptide-transporting ATPase (EC 3.6.3.23, 3.A.1.5.-), encoded by 1291734_._4_._peg_._949 or 1291734_._4_._peg_._951 or 1291734_._4_._peg_._948 or 1291734_._4_._peg_._952.
- H2O [cytosol] + ATP [cytosol] + Fe2+ [extracellular] -> ADP [cytosol] + Phosphate [cytosol] + H+ [cytosol] + Fe2+ [cytosol]. iron (II) transport via ABC system, encoded by 1291734_._4_._peg_._20.
- H2O [cytosol] + ATP [cytosol] + Gly-Met [extracellular] -> ADP [cytosol] + Phosphate [cytosol] + H+ [cytosol] + Gly-Met [cytosol]. oligopeptide-transporting ATPase (EC 3.6.3.23, 3.A.1.5.-), encoded by 1291734_._4_._peg_._949 or 1291734_._4_._peg_._951 or 1291734_._4_._peg_._948 or 1291734_._4_._peg_._952.
- H2O [cytosol] + ATP [cytosol] + Phosphate [extracellular] <-> ADP [cytosol] + 2 Phosphate [cytosol] + H+ [cytosol]. phosphate-transporting ATPase (EC 3.6.3.27, 3.A.1.7.-, 7.3.2.1), encoded by (1291734_._4_._peg_._1595 or 1291734_._4_._peg_._1596) and (1291734_._4_._peg_._1599 or 1291734_._4_._peg_._700) and 1291734_._4_._peg_._1597 and 1291734_._4_._peg_._1598.
- H2O [cytosol] + ATP [cytosol] + L-Methionine [extracellular] -> ADP [cytosol] + Phosphate [cytosol] + L-Methionine [cytosol] + H+ [cytosol]. nonpolar-amino-acid-transporting ATPase (EC 3.6.3.22), encoded by (1291734_._4_._peg_._1705 or 1291734_._4_._peg_._294 or 1291734_._4_._peg_._758) and 1291734_._4_._peg_._760.
- 0.5 O2 [cytosol] + 2.5 H+ [cytosol] + Ubiquinol-8 [cytosol] -> H2O [cytosol] + 2.5 H+ [extracellular] + Ubiquinone-8 [cytosol]. cytochrome oxidase bo3 (ubiquinol-8: 2.5 protons), encoded by 1291734_._4_._peg_._113 and 1291734_._4_._peg_._114.
- H2O [cytosol] + ATP [cytosol] + Zn2+ [extracellular] -> ADP [cytosol] + Phosphate [cytosol] + Zn2+ [cytosol] + H+ [cytosol]. zinc transport via ABC system (EC 3.A.1.15.-, 7.2.2.s), encoded by 1291734_._4_._peg_._1943.
- H2O [cytosol] + ATP [cytosol] + ala-L-asp-L [extracellular] -> ADP [cytosol] + Phosphate [cytosol] + H+ [cytosol] + ala-L-asp-L [cytosol]. oligopeptide-transporting ATPase (EC 3.6.3.23, 3.A.1.5.-), encoded by 1291734_._4_._peg_._949 or 1291734_._4_._peg_._951 or 1291734_._4_._peg_._948 or 1291734_._4_._peg_._952.
- H2O [cytosol] + ATP [cytosol] + Gly-Phe [extracellular] -> ADP [cytosol] + Phosphate [cytosol] + H+ [cytosol] + Gly-Phe [cytosol]. Gly-Phe ABC transporters (EC 3.A.1.5.-), encoded by 1291734_._4_._peg_._949 or 1291734_._4_._peg_._951 or 1291734_._4_._peg_._948 or 1291734_._4_._peg_._952.
- H+ [extracellular] + D-Serine [extracellular] <-> H+ [cytosol] + D-Serine [cytosol]. D-serine transport via proton symport (EC 2.A.3.1.-), encoded by 1291734_._4_._peg_._827.
- L-Serine [extracellular] + H+ [extracellular] <-> L-Serine [cytosol] + H+ [cytosol]. SERt2 (EC 2.A.42.-.-), encoded by 1291734_._4_._peg_._827.
- H2O [cytosol] + ATP [cytosol] + D-Methionine [extracellular] -> ADP [cytosol] + Phosphate [cytosol] + H+ [cytosol] + D-Methionine [cytosol]. D-methionine transport via ABC system (EC 7.4.2.j), encoded by (1291734_._4_._peg_._1705 or 1291734_._4_._peg_._294 or 1291734_._4_._peg_._758) and 1291734_._4_._peg_._760.
- H2O [cytosol] + ATP [cytosol] + Butyro-betaine [extracellular] -> ADP [cytosol] + Phosphate [cytosol] + H+ [cytosol] + Butyro-betaine [cytosol]. Butyro-betaine ABC transport, encoded by (1291734_._4_._peg_._227 or 1291734_._4_._peg_._554) and (1291734_._4_._peg_._228 or 1291734_._4_._peg_._554) and (1291734_._4_._peg_._229 or 1291734_._4_._peg_._553).
- H2O [cytosol] + ATP [cytosol] + Gly-Cys [extracellular] -> ADP [cytosol] + Phosphate [cytosol] + H+ [cytosol] + Gly-Cys [cytosol]. Gly-Cys ABC transporters (EC 3.A.1.5.-), encoded by 1291734_._4_._peg_._949 or 1291734_._4_._peg_._951 or 1291734_._4_._peg_._948 or 1291734_._4_._peg_._952.
- H+ [extracellular] + XAN [extracellular] <-> H+ [cytosol] + XAN [cytosol]. Xanthine ion-coupled transport (EC 2.A.40.-.-), encoded by 1291734_._4_._peg_._1997.
- H2O [cytosol] + ATP [cytosol] + Gly-Gln [extracellular] -> ADP [cytosol] + Phosphate [cytosol] + H+ [cytosol] + Gly-Gln [cytosol]. oligopeptide-transporting ATPase (EC 3.6.3.23, 3.A.1.5.-), encoded by 1291734_._4_._peg_._949 or 1291734_._4_._peg_._951 or 1291734_._4_._peg_._948 or 1291734_._4_._peg_._952.
- H+ [extracellular] + Allantoin [extracellular] <-> H+ [cytosol] + Allantoin [cytosol]. allantoin transport in via proton symport, encoded by 1291734_._4_._peg_._1014 or 1291734_._4_._peg_._2021.
- H+ [extracellular] + Riboflavin [extracellular] <-> H+ [cytosol] + Riboflavin [cytosol]. riboflavin transport in via proton symport, encoded by 1291734_._4_._peg_._1279.
- H2O [cytosol] + ATP [cytosol] + Amylotriose [extracellular] -> ADP [cytosol] + Phosphate [cytosol] + H+ [cytosol] + Amylotriose [cytosol]. ATP phosphohydrolase (disaccharide-importing) (EC 3.6.3.18), encoded by 1291734_._4_._peg_._1556.
- H+ [extracellular] + D-Alanine [extracellular] <-> H+ [cytosol] + D-Alanine [cytosol]. D-alanine transport via proton symport (EC 2.A.3.1.-), encoded by 1291734_._4_._peg_._827 or 1291734_._4_._peg_._827.
- H+ [extracellular] + Cytosine [extracellular] <-> H+ [cytosol] + Cytosine [cytosol]. cytosine transport in via proton symport, encoded by 1291734_._4_._peg_._1014 or 1291734_._4_._peg_._2021.
- H+ [extracellular] + Thiamin [extracellular] <-> H+ [cytosol] + Thiamin [cytosol]. Thiamine transporter, encoded by 1291734_._4_._peg_._1014 or 1291734_._4_._peg_._2021.
- H2O [cytosol] + ATP [cytosol] + Thyminose [extracellular] -> ADP [cytosol] + Phosphate [cytosol] + H+ [cytosol] + Thyminose [cytosol]. monosaccharide-transporting ATPase (EC 3.6.3.17), encoded by (1291734_._4_._peg_._867 or 1291734_._4_._peg_._874) and (1291734_._4_._peg_._868 or 1291734_._4_._peg_._875) and (1291734_._4_._peg_._869 or 1291734_._4_._peg_._876).
- H2O [cytosol] + ATP [cytosol] + Maltose [extracellular] -> ADP [cytosol] + Phosphate [cytosol] + H+ [cytosol] + Maltose [cytosol]. Maltose-ABC transport (EC 3.6.3.18, 3.6.3.19, 3.A.1.1.-), encoded by 1291734_._4_._peg_._1556.
- H2O [cytosol] + ATP [cytosol] + BET [extracellular] -> ADP [cytosol] + Phosphate [cytosol] + H+ [cytosol] + BET [cytosol]. Glycine betaine transport via ABC system (EC 3.A.1.12.-), encoded by ((1291734_._4_._peg_._227 or 1291734_._4_._peg_._554) and (1291734_._4_._peg_._228 or 1291734_._4_._peg_._554) and (1291734_._4_._peg_._229 or 1291734_._4_._peg_._553)) or (1291734_._4_._peg_._229 or 1291734_._4_._peg_._553).
- H2O [cytosol] + ATP [cytosol] + Gly-Tyr [extracellular] -> ADP [cytosol] + Phosphate [cytosol] + H+ [cytosol] + Gly-Tyr [cytosol]. Gly-Try ABC transporters (EC 3.A.1.5.-), encoded by 1291734_._4_._peg_._949 or 1291734_._4_._peg_._951 or 1291734_._4_._peg_._948 or 1291734_._4_._peg_._952.
- H2O [cytosol] + ATP [cytosol] + fe3 [extracellular] -> ADP [cytosol] + Phosphate [cytosol] + H+ [cytosol] + fe3 [cytosol]. ATP phosphohydrolase (ferric-ion-transporting) (EC 3.6.3.30, 7.2.2.e), no gene assigned.
- H+ [cytosol] + Na+ [extracellular] <-> H+ [extracellular] + Na+ [cytosol]. Proton sodium antiport, encoded by 1291734_._4_._peg_._137.
- Mn2+ [extracellular] + H+ [extracellular] -> Mn2+ [cytosol] + H+ [cytosol]. manganese transport in via proton symport (EC 2.A.55.-.-), encoded by 1291734_._4_._peg_._1813 or 1291734_._4_._peg_._2056.
- Co2+ [cytosol] <-> Co2+ [extracellular]. cobalt transport in/out via permease (no H+), encoded by 1291734_._4_._peg_._1624.
- H2O [cytosol] + ATP [cytosol] + ARSENOBETAINE [extracellular] -> ADP [cytosol] + Phosphate [cytosol] + H+ [cytosol] + ARSENOBETAINE [cytosol]. arsenobetaine transport in via ABC system, encoded by (1291734_._4_._peg_._227 or 1291734_._4_._peg_._554) and (1291734_._4_._peg_._228 or 1291734_._4_._peg_._554) and (1291734_._4_._peg_._229 or 1291734_._4_._peg_._553).
- H2O [cytosol] + ATP [cytosol] + L-Methionine S-oxide [extracellular] -> ADP [cytosol] + Phosphate [cytosol] + H+ [cytosol] + L-Methionine S-oxide [cytosol]. L-methionine S-oxide transport via ABC system, encoded by (1291734_._4_._peg_._1705 or 1291734_._4_._peg_._294 or 1291734_._4_._peg_._758) and 1291734_._4_._peg_._760.
- H2O [cytosol] + ATP [cytosol] + Hg2+ [cytosol] -> ADP [cytosol] + Phosphate [cytosol] + H+ [cytosol] + Hg2+ [extracellular]. Mercury (Hg+2) ABC transporter, encoded by 1291734_._4_._peg_._1534.
- H2O [cytosol] + ATP [cytosol] + Ala-Leu [extracellular] -> ADP [cytosol] + Phosphate [cytosol] + H+ [cytosol] + Ala-Leu [cytosol]. oligopeptide-transporting ATPase (EC 3.6.3.23, 3.A.1.5.-), encoded by 1291734_._4_._peg_._949 or 1291734_._4_._peg_._951 or 1291734_._4_._peg_._948 or 1291734_._4_._peg_._952.
- H2O [cytosol] + ATP [cytosol] + gly-asp-L [extracellular] -> ADP [cytosol] + Phosphate [cytosol] + H+ [cytosol] + gly-asp-L [cytosol]. oligopeptide-transporting ATPase (EC 3.6.3.23), encoded by 1291734_._4_._peg_._949 or 1291734_._4_._peg_._951 or 1291734_._4_._peg_._948 or 1291734_._4_._peg_._952.
- 0.5 O2 [cytosol] + 2 H+ [cytosol] + Menaquinol 8 [cytosol] -> H2O [cytosol] + 2 H+ [extracellular] + Menaquinone 8 [cytosol]. cytochrome oxidase bd (menaquinol-8: 2 protons), encoded by 1291734_._4_._peg_._114 or 1291734_._4_._peg_._113.
- H+ [extracellular] + HYXN [extracellular] <-> H+ [cytosol] + HYXN [cytosol]. Hypoxanthine ion-coupled transport, encoded by 1291734_._4_._peg_._1373 or 1291734_._4_._peg_._1699.
- H2O [cytosol] + ATP [cytosol] + crotonobetaine [extracellular] -> ADP [cytosol] + Phosphate [cytosol] + H+ [cytosol] + crotonobetaine [cytosol]. Crotono-betaine ABC transport, encoded by (1291734_._4_._peg_._227 or 1291734_._4_._peg_._554) and (1291734_._4_._peg_._228 or 1291734_._4_._peg_._554) and (1291734_._4_._peg_._229 or 1291734_._4_._peg_._553).
- H2O [cytosol] + ATP [cytosol] + gly-pro-L [extracellular] -> ADP [cytosol] + Phosphate [cytosol] + H+ [cytosol] + gly-pro-L [cytosol]. Dipeptide transport via ABC system (gly-pro-L) (EC 3.A.1.5.-), encoded by 1291734_._4_._peg_._949 or 1291734_._4_._peg_._951 or 1291734_._4_._peg_._948 or 1291734_._4_._peg_._952.
- H2O [cytosol] + ATP [cytosol] + Maltohexaose [extracellular] -> ADP [cytosol] + Phosphate [cytosol] + H+ [cytosol] + Maltohexaose [cytosol]. maltohexaose transport via ABC system, encoded by 1291734_._4_._peg_._1556.
- H2O [cytosol] + ATP [cytosol] + Gly-Leu [extracellular] -> ADP [cytosol] + Phosphate [cytosol] + H+ [cytosol] + Gly-Leu [cytosol]. Gly-Leu ABC transporters (EC 3.A.1.5.-), encoded by 1291734_._4_._peg_._949 or 1291734_._4_._peg_._951 or 1291734_._4_._peg_._948 or 1291734_._4_._peg_._952.
- H2O [cytosol] + ATP [cytosol] + Mn2+ [extracellular] -> ADP [cytosol] + Phosphate [cytosol] + Mn2+ [cytosol] + H+ [cytosol]. ABC-type manganese permease complex (EC 3.6.3.35, 3.A.1.15.-, 7.2.2.c), encoded by 1291734_._4_._peg_._910 and 1291734_._4_._peg_._911 and 1291734_._4_._peg_._912.
- O2 [extracellular] <-> O2 [cytosol]. O2 transport via diffusion, no gene assigned.
- H2O [cytosol] + ATP [cytosol] + gly-glu-L [extracellular] -> ADP [cytosol] + Phosphate [cytosol] + H+ [cytosol] + gly-glu-L [cytosol]. Dipeptide transport via ABC system (gly-glu), encoded by 1291734_._4_._peg_._949 or 1291734_._4_._peg_._951 or 1291734_._4_._peg_._948 or 1291734_._4_._peg_._952.
- H2O [cytosol] + ATP [cytosol] + Ala-Gln [extracellular] -> ADP [cytosol] + Phosphate [cytosol] + H+ [cytosol] + Ala-Gln [cytosol]. oligopeptide-transporting ATPase (EC 3.6.3.23, 3.A.1.5.-), encoded by 1291734_._4_._peg_._949 or 1291734_._4_._peg_._951 or 1291734_._4_._peg_._948 or 1291734_._4_._peg_._952.
- H+ [extracellular] + Uracil [extracellular] <-> H+ [cytosol] + Uracil [cytosol]. Uracil permease (EC 2.A.40.-.-), encoded by (1291734_._4_._peg_._1014 or 1291734_._4_._peg_._2021) or 1291734_._4_._peg_._1233.
- H2O [cytosol] + ATP [cytosol] + L-Glutamine [extracellular] -> ADP [cytosol] + Phosphate [cytosol] + L-Glutamine [cytosol] + H+ [cytosol]. ATP phosphohydrolase (polar-amino-acid-importing) (EC 3.6.3.21, 7.4.2.1), encoded by 1291734_._4_._peg_._1740 or 1291734_._4_._peg_._44.
- H2O [cytosol] + ATP [cytosol] + met-L-ala-L [extracellular] -> ADP [cytosol] + Phosphate [cytosol] + H+ [cytosol] + met-L-ala-L [cytosol]. Dipeptide transport via ABC system (met-ala) (EC 3.A.1.5.-), encoded by 1291734_._4_._peg_._949 or 1291734_._4_._peg_._951 or 1291734_._4_._peg_._948 or 1291734_._4_._peg_._952.
- H2O [cytosol] + ATP [cytosol] + gly-asn-L [extracellular] -> ADP [cytosol] + Phosphate [cytosol] + H+ [cytosol] + gly-asn-L [cytosol]. Dipeptide transport via ABC system (gly-asn) (EC 3.A.1.5.-), encoded by 1291734_._4_._peg_._949 or 1291734_._4_._peg_._951 or 1291734_._4_._peg_._948 or 1291734_._4_._peg_._952.
- K+ [extracellular] <-> K+ [cytosol]. Potassium uptake (EC 1.A.1.-.-), encoded by 1291734_._4_._peg_._400.
- H2O [cytosol] + ATP [cytosol] + Ala-His [extracellular] -> ADP [cytosol] + Phosphate [cytosol] + H+ [cytosol] + Ala-His [cytosol]. oligopeptide-transporting ATPase (EC 3.6.3.23, 3.A.1.5.-), encoded by 1291734_._4_._peg_._949 or 1291734_._4_._peg_._951 or 1291734_._4_._peg_._948 or 1291734_._4_._peg_._952.
- CO2 [extracellular] <-> CO2 [cytosol]. CO2 transporter via diffusion, no gene assigned.
- H+ [extracellular] + Folate [extracellular] -> H+ [cytosol] + Folate [cytosol]. folate transport via proton simport, no gene assigned.
- L-Arginine [extracellular] + H+ [extracellular] -> L-Arginine [cytosol] + H+ [cytosol]. ARGt2, no gene assigned.
- Nicotinamide ribonucleotide [extracellular] -> Nicotinamide ribonucleotide [cytosol]. NMN permease, no gene assigned.
- H2O [cytosol] + ATP [cytosol] + meso-2,6-Diaminopimelate [extracellular] -> ADP [cytosol] + Phosphate [cytosol] + H+ [cytosol] + meso-2,6-Diaminopimelate [cytosol]. M-diaminopimelic acid ABC transport (EC 7.4.2.-), no gene assigned.
- H2O [cytosol] + ATP [cytosol] + Heme [extracellular] -> ADP [cytosol] + Phosphate [cytosol] + Heme [cytosol] + H+ [cytosol]. Heme transport via ABC system, no gene assigned.
- Cl- [extracellular] -> Cl- [cytosol]. chlorideion transport out via diffusion, no gene assigned.
- L-Tryptophan [extracellular] + H+ [extracellular] -> L-Tryptophan [cytosol] + H+ [cytosol]. L-tryptophan transport in via proton symport (EC 2.A.3.1.-), no gene assigned.
- Ca2+ [extracellular] + H+ [cytosol] -> Ca2+ [cytosol] + H+ [extracellular]. calcium transport in/out via proton antiporter (EC 2.A.19.-.-), no gene assigned.
- Sulfate [extracellular] + H+ [extracellular] -> Sulfate [cytosol] + H+ [cytosol]. sulfate transport in via proton symport (EC 2.A.53.-.-), no gene assigned.
- Menaquinone 7 [extracellular] -> Menaquinone 7 [cytosol]. Menaquinone transport, no gene assigned.
- H2O [cytosol] + ATP [cytosol] + Spermidine [extracellular] -> ADP [cytosol] + Phosphate [cytosol] + H+ [cytosol] + Spermidine [cytosol]. spermidine transport via ABC system (EC 3.6.3.31), no gene assigned.
- PAN [extracellular] + Na+ [extracellular] -> PAN [cytosol] + Na+ [cytosol]. Pantothenate sodium symporter, no gene assigned.
- L-Lysine [extracellular] + H+ [extracellular] -> L-Lysine [cytosol] + H+ [cytosol]. L-lysine reversible transport via proton symport, no gene assigned.
- H+ [extracellular] + L-Valine [extracellular] -> H+ [cytosol] + L-Valine [cytosol]. L-valine transport in via proton symport, no gene assigned.
- H+ [extracellular] + ocdca [extracellular] -> H+ [cytosol] + ocdca [cytosol]. Octadecanoate transport via proton symport, no gene assigned.
- H+ [extracellular] + L-Isoleucine [extracellular] -> H+ [cytosol] + L-Isoleucine [cytosol]. Branched chain amino acid:H+ symporter (Isoleucine), no gene assigned.
- H2O [cytosol] + ATP [cytosol] + Cu2+ [extracellular] -> ADP [cytosol] + Phosphate [cytosol] + Cu2+ [cytosol] + H+ [cytosol]. Copper transport via ABC system, encoded by 1291734_._4_._peg_._1534.
- H2O [cytosol] + ATP [cytosol] + Cu2+ [cytosol] -> ADP [cytosol] + Phosphate [cytosol] + Cu2+ [extracellular] + H+ [cytosol]. Copper-transporting ATPase (EC 3.6.3.-, 3.6.3.4, 3.A.3.-.-), encoded by 1291734_._4_._peg_._1534.
- H2O [cytosol] + ATP [cytosol] + Mg [extracellular] -> ADP [cytosol] + Phosphate [cytosol] + H+ [cytosol] + Mg [cytosol]. Mg2+-importing ATPase (EC 3.6.3.2, 7.2.2.m), no gene assigned.
- Mg [cytosol] <-> Mg [extracellular]. magnesium transport in/out via permease (no H+) (EC 1.A.35.-.-), encoded by 1291734_._4_._peg_._1624.
- H2O [cytosol] + ATP [cytosol] + D-Ribose [extracellular] -> ADP [cytosol] + Phosphate [cytosol] + H+ [cytosol] + D-Ribose [cytosol]. monosaccharide-transporting ATPase (EC 3.6.3.17), encoded by (1291734_._4_._peg_._867 or 1291734_._4_._peg_._874) and (1291734_._4_._peg_._868 or 1291734_._4_._peg_._875) and (1291734_._4_._peg_._869 or 1291734_._4_._peg_._876).
- H2O [cytosol] + ATP [cytosol] + D-Ribose [cytosol] -> ADP [cytosol] + Phosphate [cytosol] + H+ [cytosol] + D-Ribose [extracellular]. D-ribose transport out via ABC system (EC 3.A.1.2.-), encoded by (1291734_._4_._peg_._867 or 1291734_._4_._peg_._874) and (1291734_._4_._peg_._868 or 1291734_._4_._peg_._875) and (1291734_._4_._peg_._869 or 1291734_._4_._peg_._876).

Genes: 1291734_._4_._peg_._114, 1291734_._4_._peg_._1705, 1291734_._4_._peg_._294, 1291734_._4_._peg_._758, 1291734_._4_._peg_._760, 1291734_._4_._peg_._1534, 1291734_._4_._peg_._827, 1291734_._4_._peg_._949, 1291734_._4_._peg_._951, 1291734_._4_._peg_._948, 1291734_._4_._peg_._952, 1291734_._4_._peg_._1880, 1291734_._4_._peg_._2108, 1291734_._4_._peg_._1188, 1291734_._4_._peg_._20, 1291734_._4_._peg_._1595, 1291734_._4_._peg_._1596, 1291734_._4_._peg_._1599, 1291734_._4_._peg_._700, 1291734_._4_._peg_._1597, 1291734_._4_._peg_._1598, 1291734_._4_._peg_._113, 1291734_._4_._peg_._1943, 1291734_._4_._peg_._594, 1291734_._4_._peg_._227, 1291734_._4_._peg_._554, 1291734_._4_._peg_._228, 1291734_._4_._peg_._229, 1291734_._4_._peg_._553, 1291734_._4_._peg_._1997, 1291734_._4_._peg_._1014, 1291734_._4_._peg_._2021, 1291734_._4_._peg_._1279, 1291734_._4_._peg_._1556, 1291734_._4_._peg_._1838, 1291734_._4_._peg_._1836, 1291734_._4_._peg_._1837, 1291734_._4_._peg_._867, 1291734_._4_._peg_._874, 1291734_._4_._peg_._868, 1291734_._4_._peg_._875, 1291734_._4_._peg_._869, 1291734_._4_._peg_._876, 1291734_._4_._peg_._137, 1291734_._4_._peg_._1813, 1291734_._4_._peg_._2056, 1291734_._4_._peg_._1624, 1291734_._4_._peg_._1373, 1291734_._4_._peg_._1699, 1291734_._4_._peg_._910, 1291734_._4_._peg_._911, 1291734_._4_._peg_._912, 1291734_._4_._peg_._1233, 1291734_._4_._peg_._1740, 1291734_._4_._peg_._44, 1291734_._4_._peg_._400, 1291734_._4_._peg_._1739, 1291734_._4_._peg_._2065, 1291734_._4_._peg_._621